Gut microbiome atlas model msp_1057c: Fructose and mannose metabolism
Organism: Peptoniphilus lacrimalis (metagenomic species pangenome msp_1057c)
10 reactions.
The model file names no subsystems; reactions are grouped by the subsystem or pathway that their identifiers have in BiGG, VMH, KEGG or MetaCyc, so a group may be only a fragment of its pathway.

1. ATP:D-fructose-1-phosphate 6-phosphotransferase, EC 2.7.1.56
   ATP + D-fructose-1-phosphate -> ADP + D-fructose-1,6-bisphosphate  (cytosol)

2. D-Fructose 1-phosphate D-glyceraldehyde-3-phosphate-lyase, EC 4.1.2.13
   D-fructose-1-phosphate -> Glycerone-phosphate + D-Glyceraldehyde  (cytosol)

3. L-Fuculose-1-phosphate lactaldehyde-lyase, EC 4.1.2.17
   L-Fuculose1-phosphate <-> Glycerone-phosphate + L-Lactaldehyde  (cytosol)

4. ATP:D-glyceraldehyde 3-phosphotransferase, EC 2.7.1.28
   ATP + D-Glyceraldehyde -> ADP + Glyceraldehyde3-phosphate  (cytosol)

5. ATP:L-rhamnulose 1-phosphotransferase, EC 2.7.1.5
   ATP + L-Rhamnulose <-> ADP + L-Rhamnulose 1-phosphate  (cytosol)

6. ATP:L-fuculose 1-phosphotransferase, EC 2.7.1.51
   ATP + L-Fuculose -> ADP + L-Fuculose1-phosphate  (cytosol)

7. Protein-N(pai)-phosphohistidine:sugar N(pai)-phosphotransferase, EC 2.7.1.69
   H+ + D-Mannose + Protein N-pros-phosphohistidine -> D-mannose-6-phosphate + Protein histidine  (cytosol)

8. D-Mannose 6-phosphate 1,6-phosphomutase, EC 5.4.2.8
   D-mannose-6-phosphate <-> D-Mannose1-phosphate  (cytosol)

9. Protein-N(pai)-phosphohistidine:sugar N(pai)-phosphotransferase, EC 2.7.1.69
   H+ + L-Sorbose + Protein N-pros-phosphohistidine -> L-Sorbose 1P + Protein histidine  (cytosol)

10. rxn02313, EC 1.1.1.-
   NADPH + H+ + L-Sorbose 1P -> NADP + Sorbitol 6-phosphate  (cytosol)